2-Oxocarboxylic acid metabolism - Gordonia amarae
KEGG pathway gam01210
Organism: Gordonia amarae (Prokaryotes > Bacteria > Actinomycetota > Gordonia)
The steps and any description are KEGG's general ones. This genome's genes are matched to them by orthology.
Only part of this genome's gene assignments is listed here.
Class: Pathway map

Valine/isoleucine biosynthesis, pyruvate => valine / 2-oxobutanoate => isoleucine (module M00019, complete in this genome):
(1) Pyruvate => (S)-2-Acetolactate. (S)-2-Acetolactate + CO2 <=> 2 Pyruvate (R00226, EC 2.2.1.6). Catalysed by acetolactate synthase I/II/III large subunit: GII34_15560, GII34_16405; acetolactate synthase I/III small subunit: ilvN (GII34_15555).
(2) (S)-2-Acetolactate <=> 3-Hydroxy-3-methyl-2-oxobutanoic acid (R05071, EC 1.1.1.86). Catalysed by ketol-acid reductoisomerase: ilvC (GII34_15550).
(3) 3-Hydroxy-3-methyl-2-oxobutanoic acid => (R)-2,3-Dihydroxy-3-methylbutanoate. (R)-2,3-Dihydroxy-3-methylbutanoate + NADP+ <=> 3-Hydroxy-3-methyl-2-oxobutanoic acid + NADPH + H+ (R04440, EC 1.1.1.86). Catalysed by ketol-acid reductoisomerase: ilvC.
* Alternative to steps 2-3: (S)-2-Acetolactate => (R)-2,3-Dihydroxy-3-methylbutanoate. (R)-2,3-Dihydroxy-3-methylbutanoate + NADP+ <=> (S)-2-Acetolactate + NADPH + H+ (R04439, EC 1.1.1.86). Catalysed by ketol-acid reductoisomerase: ilvC.
(4) (R)-2,3-Dihydroxy-3-methylbutanoate => 3-Methyl-2-oxobutanoic acid. (R)-2,3-Dihydroxy-3-methylbutanoate <=> 3-Methyl-2-oxobutanoic acid + H2O (R04441, EC 4.2.1.9). Catalysed by dihydroxy-acid dehydratase: ilvD (GII34_15570).
(5) 3-Methyl-2-oxobutanoic acid <=> L-Valine. L-Valine + 2-Oxoglutarate <=> 3-Methyl-2-oxobutanoic acid + L-Glutamate (R01214, EC 2.6.1.42). Catalysed by branched-chain amino acid aminotransferase: GII34_14595.
(6) New starting compound: 2-Oxobutanoate => (S)-2-Aceto-2-hydroxybutanoate. Pyruvate + 2-Oxobutanoate <=> (S)-2-Aceto-2-hydroxybutanoate + CO2 (R08648, EC 2.2.1.6). Catalysed by acetolactate synthase I/II/III large subunit: GII34_15560, GII34_16405; acetolactate synthase I/III small subunit: ilvN.
(7) (S)-2-Aceto-2-hydroxybutanoate <=> (R)-3-Hydroxy-3-methyl-2-oxopentanoate (R05069, EC 1.1.1.86). Catalysed by ketol-acid reductoisomerase: ilvC.
(8) (R)-3-Hydroxy-3-methyl-2-oxopentanoate => (R)-2,3-Dihydroxy-3-methylpentanoate. (R)-2,3-Dihydroxy-3-methylpentanoate + NADP+ <=> (R)-3-Hydroxy-3-methyl-2-oxopentanoate + NADPH + H+ (R05068, EC 1.1.1.86). Catalysed by ketol-acid reductoisomerase: ilvC.
(9) (R)-2,3-Dihydroxy-3-methylpentanoate => (S)-3-Methyl-2-oxopentanoic acid. (R)-2,3-Dihydroxy-3-methylpentanoate <=> (S)-3-Methyl-2-oxopentanoic acid + H2O (R05070, EC 4.2.1.9). Catalysed by dihydroxy-acid dehydratase: ilvD.
(10) (S)-3-Methyl-2-oxopentanoic acid <=> L-Isoleucine. L-Isoleucine + 2-Oxoglutarate <=> (S)-3-Methyl-2-oxopentanoic acid + L-Glutamate (R02199, EC 2.6.1.42). Catalysed by branched-chain amino acid aminotransferase: GII34_14595.

Citrate cycle, first carbon oxidation, oxaloacetate => 2-oxoglutarate (module M00010, complete in this genome):
(1) Oxaloacetate + Acetyl-CoA => Citrate. Citrate + CoA <=> Acetyl-CoA + H2O + Oxaloacetate (R00351, EC 2.3.3.1). Catalysed by citrate synthase: GII34_05455, GII34_05460, GII34_05935, GII34_05965, GII34_08060.
(2) Citrate => Isocitrate. Citrate <=> cis-Aconitate + H2O (R01325, EC 4.2.1.3). Catalysed by aconitate hydratase: acnA (GII34_12165). Then: Isocitrate <=> cis-Aconitate + H2O (R01900, EC 4.2.1.3). Catalysed by aconitate hydratase: acnA. Alternatively: Citrate <=> Isocitrate (R01324, EC 4.2.1.3). Catalysed by aconitate hydratase: acnA.
(3) Isocitrate => 2-Oxoglutarate. Isocitrate + NADP+ <=> Oxalosuccinate + NADPH + H+ (R01899, EC 1.1.1.42). Catalysed by isocitrate dehydrogenase: GII34_11440. Then: Oxalosuccinate <=> 2-Oxoglutarate + CO2 (R00268, EC 1.1.1.42). Catalysed by isocitrate dehydrogenase: GII34_11440. Alternatively: Isocitrate + NADP+ <=> 2-Oxoglutarate + CO2 + NADPH + H+ (R00267, EC 1.1.1.42). Catalysed by isocitrate dehydrogenase: GII34_11440.

Ornithine biosynthesis, glutamate => ornithine (module M00028, complete in this genome):
(1) L-Glutamate => N-Acetyl-L-glutamate. Acetyl-CoA + L-Glutamate <=> CoA + N-Acetyl-L-glutamate (R00259, EC 2.3.1.1). Catalysed by amino-acid N-acetyltransferase: GII34_10180; glutamate N-acetyltransferase / amino-acid N-acetyltransferase: argJ (GII34_13495); N-acetylglutamate synthase: GII34_03170.
(2) N-Acetyl-L-glutamate => N-Acetyl-L-glutamate 5-phosphate. ATP + N-Acetyl-L-glutamate <=> ADP + N-Acetyl-L-glutamate 5-phosphate (R02649, EC 2.7.2.8). Catalysed by acetylglutamate kinase: argB (GII34_13490).
(3) N-Acetyl-L-glutamate 5-phosphate => N-Acetyl-L-glutamate 5-semialdehyde. N-Acetyl-L-glutamate 5-semialdehyde + Orthophosphate + NADP+ <=> N-Acetyl-L-glutamate 5-phosphate + NADPH + H+ (R03443, EC 1.2.1.38). Catalysed by N-acetyl-gamma-glutamyl-phosphate reductase: GII34_13500.
(4) N-Acetyl-L-glutamate 5-semialdehyde => N-Acetylornithine. N-Acetylornithine + 2-Oxoglutarate <=> N-Acetyl-L-glutamate 5-semialdehyde + L-Glutamate (R02283, EC 2.6.1.11). Catalysed by acetylornithine/N-succinyldiaminopimelate aminotransferase: GII34_13485.
(5) N-Acetylornithine => L-Ornithine. N-Acetylornithine + H2O <=> Acetate + L-Ornithine (R00669, EC 3.5.1.16). Catalysed by acetylornithine deacetylase: GII34_19255. Alternatively: N-Acetylornithine + L-Glutamate <=> L-Ornithine + N-Acetyl-L-glutamate (R02282, EC 2.3.1.35). Catalysed by glutamate N-acetyltransferase / amino-acid N-acetyltransferase: argJ.

Leucine biosynthesis, 2-oxoisovalerate => 2-oxoisocaproate (module M00432, complete in this genome):
(1) 3-Methyl-2-oxobutanoic acid + Acetyl-CoA => alpha-Isopropylmalate. alpha-Isopropylmalate + CoA <=> Acetyl-CoA + 3-Methyl-2-oxobutanoic acid + H2O (R01213, EC 2.3.3.13). Catalysed by 2-isopropylmalate synthase: leuA (GII34_21245).
(2) alpha-Isopropylmalate => (2R,3S)-3-Isopropylmalate. alpha-Isopropylmalate <=> 2-Isopropylmaleate + H2O (R03968, EC 4.2.1.33). Catalysed by 3-isopropylmalate/(R)-2-methylmalate dehydratase large subunit: leuC (GII34_15455); 3-isopropylmalate/(R)-2-methylmalate dehydratase small subunit: leuD (GII34_15450). Then: (2R,3S)-3-Isopropylmalate <=> 2-Isopropylmaleate + H2O (R04001, EC 4.2.1.33). Catalysed by 3-isopropylmalate/(R)-2-methylmalate dehydratase large subunit: leuC; 3-isopropylmalate/(R)-2-methylmalate dehydratase small subunit: leuD.
(3) (2R,3S)-3-Isopropylmalate => 4-Methyl-2-oxopentanoate. (2R,3S)-3-Isopropylmalate + NAD+ <=> (2S)-2-Isopropyl-3-oxosuccinate + NADH + H+ (R04426, EC 1.1.1.85). Catalysed by 3-isopropylmalate dehydrogenase: GII34_13725, GII34_15500. Then: 4-Methyl-2-oxopentanoate + CO2 <=> (2S)-2-Isopropyl-3-oxosuccinate (R01652). Non-enzymatic.

Ectoine biosynthesis, aspartate => ectoine (module M00033, complete in this genome):
(1) L-Aspartate => 4-Phospho-L-aspartate. ATP + L-Aspartate <=> ADP + 4-Phospho-L-aspartate (R00480, EC 2.7.2.4). Catalysed by aspartate kinase: GII34_21170.
(2) 4-Phospho-L-aspartate => L-Aspartate 4-semialdehyde. L-Aspartate 4-semialdehyde + Orthophosphate + NADP+ <=> 4-Phospho-L-aspartate + NADPH + H+ (R02291, EC 1.2.1.11). Catalysed by aspartate-semialdehyde dehydrogenase: GII34_21165.
(3) L-Aspartate 4-semialdehyde => L-2,4-Diaminobutanoate. L-Glutamate + L-Aspartate 4-semialdehyde <=> 2-Oxoglutarate + L-2,4-Diaminobutanoate (R06977, EC 2.6.1.76). Catalysed by diaminobutyrate-2-oxoglutarate transaminase: ectB (GII34_09465).
(4) L-2,4-Diaminobutanoate => N(gamma)-Acetyldiaminobutyrate. L-2,4-Diaminobutanoate + Acetyl-CoA <=> N(gamma)-Acetyldiaminobutyrate + CoA (R06978, EC 2.3.1.178). Catalysed by L-2,4-diaminobutyric acid acetyltransferase: ectA (GII34_09470).
(5) N(gamma)-Acetyldiaminobutyrate => Ectoine. N(gamma)-Acetyldiaminobutyrate <=> H2O + Ectoine (R06979, EC 4.2.1.108). Catalysed by L-ectoine synthase: ectC (GII34_09460).

Isoleucine biosynthesis, pyruvate => 2-oxobutanoate (module M00535, partly present):
(1) Pyruvate => (R)-2-Methylmalate. Reaction R07399.
(2) (R)-2-Methylmalate => 2-Methylmaleate. (R)-2-Methylmalate <=> 2-Methylmaleate + H2O (R03896, EC 4.2.1.35). Catalysed by 3-isopropylmalate/(R)-2-methylmalate dehydratase large subunit: leuC; 3-isopropylmalate/(R)-2-methylmalate dehydratase small subunit: leuD.
(3) 2-Methylmaleate => D-erythro-3-Methylmalate. 2-Methylmaleate + H2O <=> D-erythro-3-Methylmalate (R03898, EC 4.2.1.35). Catalysed by 3-isopropylmalate/(R)-2-methylmalate dehydratase large subunit: leuC; 3-isopropylmalate/(R)-2-methylmalate dehydratase small subunit: leuD.
(4) D-erythro-3-Methylmalate => 2-Oxobutanoate. 2-Oxobutanoate + CO2 + NADH + H+ <=> D-erythro-3-Methylmalate + NAD+ (R00994, EC 1.1.1.85). Catalysed by 3-isopropylmalate dehydrogenase: GII34_13725, GII34_15500.

Further reactions:
* 2-Oxoglutarate <=> L-Glutamate. L-Alanine + 2-Oxoglutarate <=> Pyruvate + L-Glutamate (R00258, EC 2.6.1.2). Catalysed by alanine-synthesizing transaminase: GII34_16760, GII34_20320.
* 2-Oxoglutarate => Succinyl-CoA. 2-Oxoglutarate + CoA + NAD+ <=> Succinyl-CoA + CO2 + NADH + H+ (R08549, EC 1.2.1.105). Catalysed by dihydrolipoyl dehydrogenase: lpdA (GII34_02005); multifunctional 2-oxoglutarate metabolism enzyme: GII34_08470.
* 2-Oxoadipate => Glutaryl-CoA. 2-Oxoadipate + CoA + NAD+ <=> Glutaryl-CoA + CO2 + NADH + H+ (R01933, EC 1.2.1.-). Catalysed by dihydrolipoyl dehydrogenase: lpdA.
* Pyruvate => Acetyl-CoA. Pyruvate + CoA + NAD+ <=> Acetyl-CoA + CO2 + NADH + H+ (R00209, EC 1.2.1.104). Catalysed by pyruvate dehydrogenase E1 component: aceE (GII34_14900); dihydrolipoyl dehydrogenase: lpdA; pyruvate dehydrogenase E2 component (dihydrolipoyllysine-residue acetyltransferase): sucB (GII34_14610).
* 3-Methyl-2-oxobutanoic acid => 2-Methylpropanoyl-CoA. 3-Methyl-2-oxobutanoic acid + CoA + NAD+ <=> 2-Methylpropanoyl-CoA + CO2 + NADH + H+ (R01210, EC 1.2.1.25). Catalysed by 2-oxoisovalerate dehydrogenase E1 component subunit alpha: GII34_19720; 2-oxoisovalerate dehydrogenase E1 component subunit beta: GII34_19715; dihydrolipoyl dehydrogenase: lpdA; 2-oxoisovalerate dehydrogenase E2 component (dihydrolipoyl transacylase): GII34_19710.
* 2-Oxobutanoate <=> (S)-2-Aminobutanoate. (S)-2-Aminobutanoate + 2-Oxoglutarate <=> 2-Oxobutanoate + L-Glutamate (R10991, EC 2.6.1.42). Catalysed by branched-chain amino acid aminotransferase: GII34_14595.
* (S)-3-Methyl-2-oxopentanoic acid => (S)-2-Methylbutanoyl-CoA. (S)-3-Methyl-2-oxopentanoic acid + CoA + NAD+ <=> (S)-2-Methylbutanoyl-CoA + CO2 + NADH + H+ (R03171, EC 1.2.1.25). Catalysed by 2-oxoisovalerate dehydrogenase E1 component subunit alpha: GII34_19720; 2-oxoisovalerate dehydrogenase E1 component subunit beta: GII34_19715; dihydrolipoyl dehydrogenase: lpdA; 2-oxoisovalerate dehydrogenase E2 component (dihydrolipoyl transacylase): GII34_19710.
* alpha-Isopropylmalate => (2R,3S)-3-Isopropylmalate. (2R,3S)-3-Isopropylmalate <=> alpha-Isopropylmalate (R10170, EC 4.2.1.33). Catalysed by 3-isopropylmalate/(R)-2-methylmalate dehydratase large subunit: leuC; 3-isopropylmalate/(R)-2-methylmalate dehydratase small subunit: leuD.
* (2R,3S)-3-Isopropylmalate => 4-Methyl-2-oxopentanoate. (2R,3S)-3-Isopropylmalate + NAD+ <=> 4-Methyl-2-oxopentanoate + CO2 + NADH + H+ (R10052, EC 1.1.1.85). Catalysed by 3-isopropylmalate dehydrogenase: GII34_13725, GII34_15500.
* 4-Methyl-2-oxopentanoate <=> L-Leucine. L-Leucine + 2-Oxoglutarate <=> 4-Methyl-2-oxopentanoate + L-Glutamate (R01090, EC 2.6.1.42). Catalysed by branched-chain amino acid aminotransferase: GII34_14595.
* 4-Methyl-2-oxopentanoate => 3-Methylbutanoyl-CoA. 4-Methyl-2-oxopentanoate + CoA + NAD+ <=> 3-Methylbutanoyl-CoA + CO2 + NADH + H+ (R01651, EC 1.2.1.25). Catalysed by 2-oxoisovalerate dehydrogenase E1 component subunit alpha: GII34_19720; 2-oxoisovalerate dehydrogenase E1 component subunit beta: GII34_19715; dihydrolipoyl dehydrogenase: lpdA; 2-oxoisovalerate dehydrogenase E2 component (dihydrolipoyl transacylase): GII34_19710.
* 2-(2'-Methylthio)ethylmalic acid <=> 3-(2'-Methylthio)ethylmalic acid (R08620, EC 4.2.1.170). Catalysed by 3-isopropylmalate/(R)-2-methylmalate dehydratase large subunit: leuC.
* Links 2-Oxo-5-methylthiopentanoic acid and Homomethionine. 2-Oxo-5-methylthiopentanoic acid + L-Amino acid <=> Homomethionine + 2-Oxo acid (R08622, EC 2.6.1.-). Catalysed by branched-chain amino acid aminotransferase: GII34_14595.
* 2-(3'-Methylthio)propylmalic acid <=> 3-(3'-Methylthio)propylmalic acid (R08624, EC 4.2.1.170). Catalysed by 3-isopropylmalate/(R)-2-methylmalate dehydratase large subunit: leuC.
* Links 2-Oxo-6-methylthiohexanoic acid and Dihomomethionine. 2-Oxo-6-methylthiohexanoic acid + L-Amino acid <=> Dihomomethionine + 2-Oxo acid (R08626, EC 2.6.1.-). Catalysed by branched-chain amino acid aminotransferase: GII34_14595.
* 2-(4'-Methylthio)butylmalic acid <=> 3-(4'-Methylthio)butylmalic acid (R08628, EC 4.2.1.170). Catalysed by 3-isopropylmalate/(R)-2-methylmalate dehydratase large subunit: leuC.
* 2-(5'-Methylthio)pentylmalic acid <=> 3-(5'-Methylthio)pentylmalic acid (R08634, EC 4.2.1.170). Catalysed by 3-isopropylmalate/(R)-2-methylmalate dehydratase large subunit: leuC.
* 2-(6'-Methylthio)hexylmalic acid <=> 3-(6'-Methylthio)hexylmalic acid (R08641, EC 4.2.1.170). Catalysed by 3-isopropylmalate/(R)-2-methylmalate dehydratase large subunit: leuC.
* 2-(7'-Methylthio)heptylmalic acid <=> 3-(7'-Methylthio)heptylmalic acid (R08645, EC 4.2.1.170). Catalysed by 3-isopropylmalate/(R)-2-methylmalate dehydratase large subunit: leuC.

Modules complete in this genome:
* Valine/isoleucine biosynthesis, pyruvate => valine / 2-oxobutanoate => isoleucine (M00019)
* Ornithine biosynthesis, glutamate => ornithine (M00028)
* Ectoine biosynthesis, aspartate => ectoine (M00033)
* Citrate cycle, first carbon oxidation, oxaloacetate => 2-oxoglutarate (M00010)
* Citrate cycle, second carbon oxidation, 2-oxoglutarate => oxaloacetate (M00011)
* Leucine biosynthesis, 2-oxoisovalerate => 2-oxoisocaproate (M00432)
* Pyruvate oxidation, pyruvate => acetyl-CoA (M00307)
